Purine catabolism in Streptococcus mutans KK23
Subsystem of AGORA2 Streptococcus mutans KK23, a genome-scale metabolic model of Streptococcus mutans KK23, version 2.01. It holds 15 reactions and 18 genes.

1. 5aizc decarboxylase (5AIZCDC), EC 4.1.1.21
   5-amino-1-(5-phospho-D-ribosyl)imidazole-4-carboxylate + proton → 5-amino-1-(5-phospho-D-ribosyl)imidazole + Carbon dioxide  (cytosol)
   Genes: (D818_RS00280 and D818_RS00285) or D818_RS00285 or D818_RS00280

2. 5-Hydroxyisourate amidohydrolase (5HISAH)
   5-Hydroxyisourate + Water ⇌ 5-Hydroxy-2-oxo-4-ureido-2,5-dihydro-1H-imidazole-5-carboxylate + proton  (cytosol)
   Genes: WP_002287813.1 or D818_RS02165

3. Adenosine Deaminase (ADA), EC 3.5.4.4
   Adenosine + Water + proton → Inosine + Ammonium  (cytosol)
   Genes: D818_RS02260 or WP_002267283.1

4. Purine-Nucleoside Phosphorylase (Inosine) (PUNP5), EC 2.4.2.1, 2.4.2.15
   Inosine + hydrogenphosphate ⇌ Hypoxanthine + alpha-D-Ribose 1-phosphate  (cytosol)
   Genes: (D818_RS02090 or D818_RS02080 or D818_RS02100) or (WP_002309290.1 or WP_002265569.1 or WP_002308547.1)

5. Purine-Nucleoside Phosphorylase (Deoxyinosine) (PUNP6), EC 2.4.2.1, 2.4.2.4
   Deoxyinosine + hydrogenphosphate ⇌ 2-Deoxy-D-ribose 1-phosphate + Hypoxanthine  (cytosol)
   Genes: (D818_RS02100 or D818_RS02080 or D818_RS02090) or (WP_002265569.1 or WP_002309290.1 or WP_002308547.1)

6. Purine-Nucleoside Phosphorylase (Deoxyadenosine) (PUNP2), EC 2.4.2.1
   2-deoxyadenosine + hydrogenphosphate ⇌ 2-Deoxy-D-ribose 1-phosphate + Adenine  (cytosol)
   Genes: (D818_RS02090 or D818_RS02080 or D818_RS02100) or (WP_002309290.1 or WP_002265569.1 or WP_002308547.1)

7. Purine-Nucleoside Phosphorylase (Deoxyguanosine) (PUNP4), EC 2.4.2.1, 2.4.2.4
   Deoxyguanosine + hydrogenphosphate ⇌ 2-Deoxy-D-ribose 1-phosphate + Guanine  (cytosol)
   Genes: (D818_RS02080 or D818_RS02100 or D818_RS02090) or (WP_002308547.1 or WP_002309290.1 or WP_002265569.1)

8. Guanine Deaminase (GUAD), EC 3.5.4.3
   Guanine + Water + proton → Ammonium + Xanthine  (cytosol)
   Genes: WP_002267283.1 or D818_RS02260

9. Xanthine hydrolysis (XNTHNH)
   Water + Xanthine ⇌ 5-Ureido-4-imidazole carboxylate + proton  (cytosol)
   Genes: D818_RS02145

10. Xanthine phosphoribosyltransferase, reversible (XPPTr), EC 2.4.2.22, 2.4.2.8
   Diphosphate + Xanthosine 5-phosphate ⇌ 5-Phospho-alpha-D-ribose 1-diphosphate + Xanthine  (cytosol)
   Genes: hpt [WP_002262637.1] or D818_RS00090

11. Purine-Nucleoside Phosphorylase (Guanosine) (PUNP3), EC 2.4.2.1, 2.4.2.15
   Guanosine + hydrogenphosphate ⇌ Guanine + alpha-D-Ribose 1-phosphate  (cytosol)
   Genes: (D818_RS02090 or D818_RS02080 or D818_RS02100) or (WP_002309290.1 or WP_002265569.1 or WP_002308547.1)

12. Purine nucleoside:orthophosphate ribosyltransferase (PNSDOPRT)
   Nebularine + hydrogenphosphate ⇌ Purine + alpha-D-Ribose 1-phosphate  (cytosol)
   Genes: WP_002265569.1 or WP_002309290.1 or WP_002308547.1

13. Urate-3-ribonucleoside:orthophosphate D-ribosyltransferase (URNRT)
   hydrogenphosphate + Urate-3-ribonucleoside ⇌ alpha-D-Ribose 1-phosphate + Urate  (cytosol)
   Genes: D818_RS05410 or WP_002308182.1

14. N-Formiminoglycine hydroxylase (FGLYH)
   N-Formimidoylglycine ⇌ 4-Imidazolone + Water + proton  (cytosol)
   Genes: D818_RS02145

15. 5-Nucleotidase (IMP) (NTD11), EC 3.1.3.5, 3.1.3.99
   Water + IMP → Inosine + hydrogenphosphate  (cytosol)
   Genes: D818_RS02170